Path2Models BMID000000140446: Limonene and pinene degradation
Organism: Anaeromyxobacter sp. (strain Fw109-5)
2 reactions and 1 gene.
The model assigns no subsystems; reactions are grouped by the KEGG pathway of their KEGG reaction, so a group may be only a fragment of its pathway. Arrows are two-way because the pipeline did not curate directions.

1. trans-2-Methyl-5-isopropylhexa-2,5-dienoyl-CoA hydro-lyase, EC 4.2.1.17
   3-Hydroxy-2,6-dimethyl-5-methylene-heptanoyl-CoA ⇌ trans-2-Methyl-5-isopropylhexa-2,5-dienoyl-CoA + H2O  (intracellular)
   Genes: Anae109_4162
   KEGG R06412

2. cis-2-Methyl-5-isopropylhexa-2,5-dienoyl-CoA hydro-lyase, EC 4.2.1.17
   3-Hydroxy-2,6-dimethyl-5-methylene-heptanoyl-CoA ⇌ cis-2-Methyl-5-isopropylhexa-2,5-dienoyl-CoA + H2O  (intracellular)
   Genes: Anae109_4162
   KEGG R06411